One subsystem of MJR8396C (wtscott31/megasphaera-mjr8396c-gem), a genome-scale metabolic model of an organism or community that the file does not name: 3 reactions and 2 genes.

reaction | equation | compartment | EC | gene rule | PMID
3-oxoadipate:NAD+ oxidoreductase | H+ + NADH + Maleylacetate → NAD + 3-Oxoadipate | cytosol | 1.3.1.32 | KQ958206_1_13 or KQ958207_1_45 | -
3-oxoadipate:NADP+ oxidoreductase | H+ + NADPH + Maleylacetate → NADP + 3-Oxoadipate | cytosol | 1.3.1.32 | KQ958206_1_13 or KQ958207_1_45 | -
maleylacetate reductase | H+ + NADH + 5-Methylmaleylacetate → NAD + 2-Methyl-3-oxoadipate | cytosol | 1.3.1.32 | KQ958206_1_13 or KQ958207_1_45 | -

Genes: KQ958206_1_13, KQ958207_1_45

Subsystem: 4-sulfocatechol degradation